SRR9220337.asm1 (Gibbons-Lab/2021_microbiome_course_data): Cell Envelope Biosynthesis, Cellulose Metabolism
Organism: an organism or community that the file does not name
3 reactions and 5 genes.
The model file names no subsystems; reactions are grouped by the subsystem or pathway that their identifiers have in BiGG, VMH, KEGG or MetaCyc, so a group may be only a fragment of its pathway.

1. Cellulose synthase  UDP forming (CELLS)
   H2O [cytosol] + 4 UDPglucose [cytosol] => Cellulose (n=4 repeating units) [periplasm] + 4 H+ [cytosol] + 4 UDP [cytosol]
   Genes: k141_356_1 and k141_618_2 and k141_662_2

2. Endo 1 4 D glucanase cellolose (CELASEpp)
   Cellulose (n=4 repeating units) + H2O => 2 Cellobiose  (periplasm)
   Genes: k141_100_1

3. Beta glucosidase  periplasmic (BGLApp)
   Cellobiose + H2O => 2 D-Glucose  (periplasm)
   Genes: k141_524_23